L-glutamate biosynthesis I in an organism or community that the file does not name
Subsystem of C_difficile_630 (cumbof/muODE), a genome-scale metabolic model of an organism or community that the file does not name. It holds 5 reactions and 4 genes.

1. L-Glutamine amidohydrolase, EC 3.5.1.38, 3.5.1.1
   H2O + L-Glutamine -> NH3 + L-Glutamate  (cytosol)
   Genes: NC_009089_1_1599
   KEGG R00256; MetaNetX MNXR100030

2. L-Glutamate:NADP+ oxidoreductase (deaminating), EC 1.4.1.3
   H2O + NADP + L-Glutamate <-> H+ + NH3 + NADPH + 2-Oxoglutarate  (cytosol)
   Genes: (NC_009089_1_1584 and NC_009089_1_843) or NC_009089_1_192
   KEGG R00248; MetaNetX MNXR100086

3. L-Asparagine amidohydrolase, EC 3.5.1.38, 3.5.1.1
   H2O + L-Asparagine -> NH3 + L-Aspartate  (cytosol)
   Genes: NC_009089_1_1599
   KEGG R00485; MetaNetX MNXR96056

4. L-Aspartate ammonia-lyase, EC 3.5.1.38, 3.5.1.1
   L-Aspartate -> NH3 + Fumarate  (cytosol)
   Genes: NC_009089_1_1599
   KEGG R00490; MetaNetX MNXR96099

5. D-Glutamine amidohydrolase, EC 3.5.1.38, 3.5.1.1
   H2O + D-Glutamine -> NH3 + D-Glutamate  (cytosol)
   Genes: NC_009089_1_1599
   KEGG R01579; MetaNetX MNXR107063

Genes: NC_009089_1_1584, NC_009089_1_843, NC_009089_1_192, NC_009089_1_1599